iYL1228 strain model KP12796: genome-scale metabolic model of Klebsiella pneumoniae strain KP12796
A strain model derived from iYL1228 by gene presence; gene names are those of the reference strain.

The model has 2177 reactions, 1658 metabolites and 1120 genes. Metabolites by compartment: cytosol 971, periplasm 398, extracellular space 289.

Subsystems (reactions, genes):
- Extracellular exchange: 289, 0
- Transport, Outer Membrane Porin: 240, 6
- Glycerophospholipid Metabolism: 218, 21
- Tranpsort, Inner Membrane: 146, 119
- Cofactor and Prosthetic Group Biosynthesis: 146, 132
- Alternate Carbon Metabolism: 132, 121
- Cell Envelope Biosynthesis: 126, 42
- Nucleotide Salvage Pathway: 108, 54
- Transport, Inner Membrane: 87, 89
- Inorganic Ion Transport and Metabolism: 54, 51
- Lipopolysaccharide Biosynthesis / Recycling: 43, 30
- Membrane Lipid Metabolism: 41, 16
- Oxidative Phosphorylation: 37, 71
- Arginine and Proline Metabolism: 33, 39
- Murein Recycling: 30, 26
- Transport, Outer Membrane: 28, 16
- Purine and Pyrimidine Biosynthesis: 24, 22
- Tyrosine, Tryptophan, and Phenylalanine Metabolism: 21, 24
- Methionine Metabolism: 21, 18
- Glycolysis/Gluconeogenesis: 21, 28
- Exchange: 20, 6
- Transport: 19, 3
- tRNA charging: 19, 20
- Valine, Leucine, and Isoleucine Metabolism: 18, 21
- Unassigned: 17, 24
- Threonine and Lysine Metabolism: 17, 20
- Fatty Acid  Biosynthesis: 15, 3
- Histidine Metabolism: 15, 14
- Vitamin B12 Metabolism: 14, 13
- Glycine and Serine Metabolism: 13, 12
- Citric Acid Cycle: 11, 14
- Cysteine Metabolism: 11, 21
- Pentose Phosphate Pathway: 10, 12
- Murein Biosynthesis: 10, 8
- Tyrosine metabolism: 9, 10
- Benzoate degradation: 8, 13
- Pyruvate Metabolism: 8, 21
- Alanine and Aspartate Metabolism: 8, 10
- Anaplerotic Reactions: 8, 8
- Inositol Metabolism: 6, 7
- Nitrogen Metabolism: 6, 4
- Purine Metabolism: 6, 9
- Pentose and Glucuronate Interconversions: 5, 5
- Methylglyoxal Metabolism: 5, 8
- Lysine Metabolism: 5, 5
- Starch and Sucrose Metabolism: 5, 9
- Folate Metabolism: 5, 4
- Glutamate Metabolism: 5, 7
- Butanoate Metabolism: 4, 2
- Glycine, Serine and threonine metabolism: 3, 1
- Biomass and maintenance functions: 3, 1
- Phenylalanine Metabolism: 3, 10
- Glycerolipid Metabolism: 2, 7
- Tranport: 2, 1
- Glyoxylate Metabolism: 2, 1
- Glycerolipid metabolism: 2, 1
- Intracellular source/sink: 2, 0
- Amino acid, ala: 1, 0
- Alanine Aspartate Metabolism: 1, 1
- Tranport, Inner Membrane: 1, 1
- Transport, Extracellular: 1, 1
- Glutamate metabolism: 1, 2
- Purine Metabolism, Transport: 1, 1
- Riboflavin Metabolism: 1, 1
- Nucleotide Metabolism: 1, 0
- Thiamine Metabolism: 1, 1
- Tryptophan metabolism: 1, 2
- Urea Cycle: 1, 3

Biomass reaction Biomass: 0.007 ADP-L-glycero-D-manno-heptose [cytosol] + 0.621 L-Alanine [cytosol] + 0.306 L-Arginine [cytosol] + 0.204 L-Asparagine [cytosol] + 0.31 L-Aspartate [cytosol] + 71.785 ATP C10H12N5O13P3 [cytosol] + 0.0013 Cardiolipin (tetrahexadecanoyl, n-C16:0) [periplasm] + 0.0004 Cardiolipin (tetrahexadec-9-enoyl, n-C16:1) [periplasm] + 0.0002 Cardiolipin (tetraoctadec-11-enoyl, n-C18:1) [periplasm] + 0.117 CTP C9H12N3O14P3 [cytosol] + 0.078 L-Cysteine [cytosol] + 0.017 DATP C10H12N5O12P3 [cytosol] + 0.022 DCTP C9H12N3O13P3 [cytosol] + 0.022 DGTP C10H12N5O13P3 [cytosol] + 0.142 DTDP-L-rhamnose [cytosol] + 0.017 DTTP C10H13N2O14P3 [cytosol] + 0.011 D-Glucosamine 6-phosphate [cytosol] + 0.251 L-Glutamine [cytosol] + 0.304 L-Glutamate [cytosol] + 0.539 Glycine [cytosol] + 0.124 GTP C10H12N5O14P3 [cytosol] + 66.5191 H2O [cytosol] + 0.089 L-Histidine [cytosol] + 0.199 L-Isoleucine [cytosol] + 0.005 3-Deoxy-D-manno-2-octulosonate [cytosol] + 0.383 L-Leucine [cytosol] + 0.0204 2,3,2'3'-Tetrakis(beta-hydroxymyristoyl)-D-glucosaminyl-1,6-beta-D-glucosamine 1,4'-bisphosphate [cytosol] + 0.239 L-Lysine [cytosol] + 0.053 D-Mannose 1-phosphate [cytosol] + 0.095 L-Methionine [cytosol] + 0.011 Two disacharide linked murein units, pentapeptide crosslinked tetrapeptide (A2pm->D-ala) (middle of chain) [periplasm] + 0.01148 Phosphatidylethanolamine (dihexadecanoyl, n-C16:0) [cytosol] + 0.02952 Phosphatidylethanolamine (dihexadecanoyl, n-C16:0) [periplasm] + 0.00364 Phosphatidylethanolamine (dihexadec-9enoyl, n-C16:1) [cytosol] + 0.00936 Phosphatidylethanolamine (dihexadec-9enoyl, n-C16:1) [periplasm] + 0.00224 Phosphatidylethanolamine (dioctadec-11-enoyl, n-C18:1) [cytosol] + 0.00576 Phosphatidylethanolamine (dioctadec-11-enoyl, n-C18:1) [periplasm] + 0.001185 Phosphatidylglycerol (dihexadecanoyl, n-C16:0) [cytosol] + 0.001015 Phosphatidylglycerol (dihexadecanoyl, n-C16:0) [periplasm] + 0.000377 Phosphatidylglycerol (dihexadec-9-enoyl, n-C16:1) [cytosol] + 0.000323 Phosphatidylglycerol (dihexadec-9-enoyl, n-C16:1) [periplasm] + 0.000215 Phosphatidylglycerol (dioctadec-11-enoyl, n-C18:1) [cytosol] + 0.000185 Phosphatidylglycerol (dioctadec-11-enoyl, n-C18:1) [periplasm] + 0.211 L-Phenylalanine [cytosol] + 0.191 L-Proline [cytosol] + 0.444 L-Serine [cytosol] + 0.265 L-Threonine [cytosol] + 0.066 L-Tryptophan [cytosol] + 0.0408 Tetradecanoate (n-C14:0) [cytosol] + 0.066 L-Tyrosine [cytosol] + 0.003 UDPglucose [cytosol] + 0.076 UDPgalactose [cytosol] + 0.001 UDPgalacturonate [cytosol] + 0.107 UTP C9H11N2O15P3 [cytosol] + 0.319 L-Valine [cytosol] => 71.7 ADP C10H12N5O10P2 [cytosol] + 71.7 H+ [cytosol] + 71.7 Phosphate [cytosol] + 0.51169 Diphosphate [cytosol]